One subsystem of blankName (saracardoso/Metabolic_Models), a genome-scale metabolic model of Homo sapiens: 33 reactions and 16 genes.

reaction | equation | compartment | EC | gene rule | PMID
MAR01847 | H2O + sulfoglycolithocholate => glycolithocholate + H+ + sulfate | cytosol | 3.1.6.2 | STS | 1606923, 10049998
MAR01848 | AMP + choloyl-CoA + PPi <=> ATP + cholate + CoA | endoplasmic reticulum | 6.2.1.7 | SLC27A5 or SLC27A2 | 10749848, 10884298, 438652
MAR01875 | cholate [extracellular] + GSH [cytosol] + HCO3- [cytosol] => cholate [cytosol] + GSH [extracellular] + HCO3- [extracellular] | several | - | SLC7A9 or SLCO1A2 or SLCO1B3 | 11076394, 11076396, 14579113 Closed in the default model.
MAR01876 | glycocholate [extracellular] + GSH [cytosol] + HCO3- [cytosol] <=> glycocholate [cytosol] + GSH [extracellular] + HCO3- [extracellular] | several | - | SLC7A9 or SLCO1A2 or SLCO1B3 | 11076394, 11076396, 14579113
MAR01868 | ATP [cytosol] + glycocholate [cytosol] + H2O [cytosol] => ADP [cytosol] + glycocholate [extracellular] + H+ [cytosol] + Pi [cytosol] | several | - | ABCB11 or ABCC3 or ABCC4 or SLC51A or SLC51B or ABCC11 | 12663868, 17404808, 11076396 Closed in the default model.
MAR01862 | glycocholate [extracellular] + Na+ [extracellular] => glycocholate [cytosol] + Na+ [cytosol] | several | - | SLC10A1 or SLC10A2 | 15297262 Closed in the default model.
MAR01863 | glycocholate [extracellular] + 2 Na+ [extracellular] => glycocholate [cytosol] + 2 Na+ [cytosol] | several | - | SLC10A1 or SLC10A2 | 11076396, 11819755, 17404808, 6384004 Closed in the default model.
MAR01883 | glutathionyl-leukotriene C4 [cytosol] + glycocholate [extracellular] + HCO3- [cytosol] => glutathionyl-leukotriene C4 [extracellular] + glycocholate [cytosol] + HCO3- [extracellular] | several | - | SLC7A9 or SLCO1A2 or SLCO1B3 | 11076394, 11076396, 14579113 Closed in the default model.
MAR01886 | chenodiol [extracellular] + glutathionyl-leukotriene C4 [cytosol] + HCO3- [cytosol] <=> chenodiol [cytosol] + glutathionyl-leukotriene C4 [extracellular] + HCO3- [extracellular] | several | - | SLC7A9 or SLCO1A2 or SLCO1B3 | 11076394, 11076396, 14579113
MAR01853 | ATP [cytosol] + chenodiol [cytosol] + H2O [cytosol] => ADP [cytosol] + chenodiol [extracellular] + H+ [cytosol] + Pi [cytosol] | several | - | ABCC2 or ABCC1 | 14716480, 15209530, 15297262 Closed in the default model.
MAR01864 | chenodiol [extracellular] + 2 Na+ [extracellular] => chenodiol [cytosol] + 2 Na+ [cytosol] | several | - | SLC10A1 or SLC10A2 | 11076396, 11819755, 17404808, 6384004 Closed in the default model.
MAR01887 | chenodiol [extracellular] + HCO3- [cytosol] + S-glutathionyl-2-4-dinitrobenzene [cytosol] => chenodiol [cytosol] + HCO3- [extracellular] + S-glutathionyl-2-4-dinitrobenzene [extracellular] | several | - | SLC7A9 or SLCO1A2 or SLCO1B3 | 11076394, 11076396, 14579113 Closed in the default model.
MAR01890 | HCO3- [cytosol] + S-glutathionyl-2-4-dinitrobenzene [cytosol] + taurocholate [extracellular] <=> HCO3- [extracellular] + S-glutathionyl-2-4-dinitrobenzene [extracellular] + taurocholate [cytosol] | several | - | SLC7A9 or SLCO1A2 or SLCO1B3 | 11076394, 11076396, 14579113
MAR01870 | ATP [cytosol] + H2O [cytosol] + taurocholate [cytosol] => ADP [cytosol] + H+ [cytosol] + Pi [cytosol] + taurocholate [extracellular] | several | - | ABCB11 or ABCC3 or ABCC4 or SLC51A or SLC51B or ABCC11 | 12663868, 17404808, 11076396 Closed in the default model.
MAR01865 | 2 Na+ [extracellular] + taurocholate [extracellular] => 2 Na+ [cytosol] + taurocholate [cytosol] | several | - | SLC10A1 or SLC10A2 | 11076396, 11819755, 17404808, 6384004 Closed in the default model.
MAR01877 | GSH [cytosol] + HCO3- [cytosol] + taurocholate [extracellular] => GSH [extracellular] + HCO3- [extracellular] + taurocholate [cytosol] | several | - | SLC7A9 or SLCO1A2 or SLCO1B3 | 11076394, 11076396, 14579113 Closed in the default model.
MAR01889 | glutathionyl-leukotriene C4 [cytosol] + HCO3- [cytosol] + taurocholate [extracellular] => glutathionyl-leukotriene C4 [extracellular] + HCO3- [extracellular] + taurocholate [cytosol] | several | - | SLC7A9 or SLCO1A2 or SLCO1B3 | 11076394, 11076396, 14579113 Closed in the default model.
MAR01891 | HCO3- [cytosol] + S-glutathionyl-ethacrynic acid [cytosol] + taurocholate [extracellular] => HCO3- [extracellular] + S-glutathionyl-ethacrynic acid [extracellular] + taurocholate [cytosol] | several | - | SLC7A9 or SLCO1A2 or SLCO1B3 | 11076394, 11076396, 14579113 Closed in the default model.
MAR01888 | chenodiol [extracellular] + HCO3- [cytosol] + S-glutathionyl-ethacrynic acid [cytosol] => chenodiol [cytosol] + HCO3- [extracellular] + S-glutathionyl-ethacrynic acid [extracellular] | several | - | SLC7A9 or SLCO1A2 or SLCO1B3 | 11076394, 11076396, 14579113 Closed in the default model.
MAR01884 | glycocholate [extracellular] + HCO3- [cytosol] + S-glutathionyl-2-4-dinitrobenzene [cytosol] => glycocholate [cytosol] + HCO3- [extracellular] + S-glutathionyl-2-4-dinitrobenzene [extracellular] | several | - | SLC7A9 or SLCO1A2 or SLCO1B3 | 11076394, 11076396, 14579113 Closed in the default model.
MAR01885 | glycocholate [extracellular] + HCO3- [cytosol] + S-glutathionyl-ethacrynic acid [cytosol] => glycocholate [cytosol] + HCO3- [extracellular] + S-glutathionyl-ethacrynic acid [extracellular] | several | - | SLC7A9 or SLCO1A2 or SLCO1B3 | 11076394, 11076396, 14579113 Closed in the default model.
MAR01880 | cholate [extracellular] + glutathionyl-leukotriene C4 [cytosol] + HCO3- [cytosol] => cholate [cytosol] + glutathionyl-leukotriene C4 [extracellular] + HCO3- [extracellular] | several | - | SLC7A9 or SLCO1A2 or SLCO1B3 | 11076394, 11076396, 14579113 Closed in the default model.
MAR01881 | cholate [extracellular] + HCO3- [cytosol] + S-glutathionyl-2-4-dinitrobenzene [cytosol] => cholate [cytosol] + HCO3- [extracellular] + S-glutathionyl-2-4-dinitrobenzene [extracellular] | several | - | SLC7A9 or SLCO1A2 or SLCO1B3 | 11076394, 11076396, 14579113 Closed in the default model.
MAR01882 | cholate [extracellular] + HCO3- [cytosol] + S-glutathionyl-ethacrynic acid [cytosol] => cholate [cytosol] + HCO3- [extracellular] + S-glutathionyl-ethacrynic acid [extracellular] | several | - | SLC7A9 or SLCO1A2 or SLCO1B3 | 11076394, 11076396, 14579113 Closed in the default model.
MAR01896 | ATP [cytosol] + bilirubin-bisglucuronoside [cytosol] + H2O [cytosol] => ADP [cytosol] + bilirubin-bisglucuronoside [extracellular] + H+ [cytosol] + Pi [cytosol] | several | - | ABCC2 or ABCC1 or ABCC3 | 16983557, 16847695 Closed in the default model.
MAR01866 | 2 Na+ [extracellular] + taurochenodeoxycholate [extracellular] => 2 Na+ [cytosol] + taurochenodeoxycholate [cytosol] | several | - | SLC10A1 or SLC10A2 | 11076396, 11819755, 17404808, 6384004 Closed in the default model.
MAR01872 | ATP [cytosol] + H2O [cytosol] + taurochenodeoxycholate [cytosol] => ADP [cytosol] + H+ [cytosol] + Pi [cytosol] + taurochenodeoxycholate [extracellular] | several | - | ABCB11 or ABCC1 or ABCC3 or ABCC4 or SLC51A or SLC51B | 12663868, 17404808, 11076396 Closed in the default model.
MAR01879 | GSH [cytosol] + HCO3- [cytosol] + taurochenodeoxycholate [extracellular] => GSH [extracellular] + HCO3- [extracellular] + taurochenodeoxycholate [cytosol] | several | - | SLC7A9 or SLCO1A2 or SLCO1B3 | 11076394, 11076396, 14579113 Closed in the default model.
MAR01892 | glutathionyl-leukotriene C4 [cytosol] + HCO3- [cytosol] + taurochenodeoxycholate [extracellular] => glutathionyl-leukotriene C4 [extracellular] + HCO3- [extracellular] + taurochenodeoxycholate [cytosol] | several | - | SLC7A9 or SLCO1A2 or SLCO1B3 | 11076394, 11076396, 14579113 Closed in the default model.
MAR01893 | HCO3- [cytosol] + S-glutathionyl-2-4-dinitrobenzene [cytosol] + taurochenodeoxycholate [extracellular] => HCO3- [extracellular] + S-glutathionyl-2-4-dinitrobenzene [extracellular] + taurochenodeoxycholate [cytosol] | several | - | SLC7A9 or SLCO1A2 or SLCO1B3 | 11076394, 11076396, 14579113 Closed in the default model.
MAR01894 | HCO3- [cytosol] + S-glutathionyl-ethacrynic acid [cytosol] + taurochenodeoxycholate [extracellular] => HCO3- [extracellular] + S-glutathionyl-ethacrynic acid [extracellular] + taurochenodeoxycholate [cytosol] | several | - | SLC7A9 or SLCO1A2 or SLCO1B3 | 11076394, 11076396, 14579113 Closed in the default model.
MAR01867 | glycochenodeoxycholate [extracellular] + 2 Na+ [extracellular] => glycochenodeoxycholate [cytosol] + 2 Na+ [cytosol] | several | - | SLC10A1 or SLC10A2 | 11076396, 11819755, 17404808, 6384004 Closed in the default model.
MAR01874 | ATP [cytosol] + glycochenodeoxycholate [cytosol] + H2O [cytosol] => ADP [cytosol] + glycochenodeoxycholate [extracellular] + H+ [cytosol] + Pi [cytosol] | several | - | ABCB11 or ABCC3 or ABCC4 or SLC51A or SLC51B | 12663868, 17404808, 11076396 Closed in the default model.

Subsystem: Bile acid recycling